Pathway: Metabolic pathways - Psychrobacter sp. KFRI-CH2-11 (part 4 of 7)
KEGG pathway psyk01100
Organism: Psychrobacter sp. KFRI-CH2-11 (Prokaryotes > Bacteria > other Gammaproteobacteria > Psychrobacter)
The steps and any description are KEGG's general ones. This genome's genes are matched to them by orthology.

## Riboflavin biosynthesis, plants and bacteria, GTP => riboflavin/FMN/FAD (module M00125, partly present)
Step 2: 2,5-Diamino-6-(5-phospho-D-ribosylamino)pyrimidin-4(3H)-one <=> 5-Amino-6-(5'-phosphoribosylamino)uracil. 2,5-Diamino-6-(5-phospho-D-ribosylamino)pyrimidin-4(3H)-one + H2O <=> 5-Amino-6-(5'-phosphoribosylamino)uracil + Ammonia (R03459, EC 3.5.4.26). Catalysed by diaminohydroxyphosphoribosylaminopyrimidine deaminase / 5-amino-6-(5-phosphoribosylamino)uracil reductase: ribD (AADH33_00030).
Step 3: 5-Amino-6-(5'-phosphoribosylamino)uracil <=> 5-Amino-6-(5'-phospho-D-ribitylamino)uracil. 5-Amino-6-(5'-phospho-D-ribitylamino)uracil + NADP+ <=> 5-Amino-6-(5'-phosphoribosylamino)uracil + NADPH + H+ (R03458, EC 1.1.1.193). Catalysed by diaminohydroxyphosphoribosylaminopyrimidine deaminase / 5-amino-6-(5-phosphoribosylamino)uracil reductase: ribD.
Step 4: 5-Amino-6-(5'-phospho-D-ribitylamino)uracil <=> 5-Amino-6-(1-D-ribitylamino)uracil. Reaction R07280. No gene is listed for this step.
Step 5: New starting compound: D-Ribulose 5-phosphate <=> L-3,4-Dihydroxybutan-2-one 4-phosphate. D-Ribulose 5-phosphate <=> L-3,4-Dihydroxybutan-2-one 4-phosphate + Formate (R07281, EC 4.1.99.12). Catalysed by 3,4-dihydroxy 2-butanone 4-phosphate synthase / GTP cyclohydrolase II: ribBA.
Step 6: 5-Amino-6-(1-D-ribitylamino)uracil + L-3,4-Dihydroxybutan-2-one 4-phosphate <=> 6,7-Dimethyl-8-(D-ribityl)lumazine. 5-Amino-6-(1-D-ribitylamino)uracil + L-3,4-Dihydroxybutan-2-one 4-phosphate <=> 6,7-Dimethyl-8-(D-ribityl)lumazine + 2 H2O + Orthophosphate (R04457, EC 2.5.1.78). Catalysed by 6,7-dimethyl-8-ribityllumazine synthase: ribE (AADH33_00620).
Step 7: 6,7-Dimethyl-8-(D-ribityl)lumazine <=> Riboflavin. 2 6,7-Dimethyl-8-(D-ribityl)lumazine <=> Riboflavin + 5-Amino-6-(1-D-ribitylamino)uracil (R00066, EC 2.5.1.9). Catalysed by riboflavin synthase: AADH33_00035.
Step 8: Riboflavin <=> FMN. ATP + Riboflavin <=> ADP + FMN (R00549, EC 2.7.1.26). Catalysed by riboflavin kinase / FMN adenylyltransferase: ribF (AADH33_02350).
Step 9: FMN <=> FAD. ATP + FMN <=> Diphosphate + FAD (R00161, EC 2.7.7.2). Catalysed by riboflavin kinase / FMN adenylyltransferase: ribF.

## Ubiquinone biosynthesis, prokaryotes, chorismate (+ polyprenyl-PP) => ubiquinol (module M00117, partly present)
Step 1: Chorismate <=> 4-Hydroxybenzoate. 4-Hydroxybenzoate + Pyruvate <=> Chorismate (R01302, EC 4.1.3.40). Catalysed by chorismate lyase: AADH33_11205.
Step 2: 4-Hydroxybenzoate + all-trans-Polyprenyl diphosphate <=> 4-Hydroxy-3-polyprenylbenzoate. all-trans-Polyprenyl diphosphate + 4-Hydroxybenzoate <=> 4-Hydroxy-3-polyprenylbenzoate + Diphosphate (R05000, EC 2.5.1.39). Catalysed by 4-hydroxybenzoate polyprenyltransferase: ubiA (AADH33_02665).
Step 3: 4-Hydroxy-3-polyprenylbenzoate <=> 2-Polyprenylphenol. Reaction R04985. No gene is listed for this step.
Step 4: 2-Polyprenylphenol <=> 2-Polyprenyl-6-hydroxyphenol. 2-Polyprenylphenol + NADPH + H+ + Oxygen <=> 2-Polyprenyl-6-hydroxyphenol + NADP+ + H2O (R08768, EC 1.14.13.240). Catalysed by 2-polyprenylphenol 6-hydroxylase: AADH33_09600.
Step 5: 2-Polyprenyl-6-hydroxyphenol <=> 2-Polyprenyl-6-methoxyphenol. 2-Polyprenyl-6-hydroxyphenol + S-Adenosyl-L-methionine <=> 2-Polyprenyl-6-methoxyphenol + S-Adenosyl-L-homocysteine (R08769, EC 2.1.1.222). Catalysed by 2-polyprenyl-6-hydroxyphenyl methylase / 3-demethylubiquinone-9 3-methyltransferase: ubiG (AADH33_12220).
Step 6: 2-Polyprenyl-6-methoxyphenol <=> 2-Methoxy-6-all-trans-polyprenyl-1,4-benzoquinol. 2-Polyprenyl-6-methoxyphenol + Oxygen <=> 2-Methoxy-6-all-trans-polyprenyl-1,4-benzoquinol + H2O (R12658, EC 1.14.13.-). Catalysed by 2-octaprenyl-6-methoxyphenol hydroxylase: AADH33_09605.
Step 7: 2-Methoxy-6-all-trans-polyprenyl-1,4-benzoquinol <=> 5-Methoxy-2-methyl-3-(all-trans-polyprenyl)benzene-1,4-diol. S-Adenosyl-L-methionine + 2-Methoxy-6-all-trans-polyprenyl-1,4-benzoquinol <=> S-Adenosyl-L-homocysteine + 5-Methoxy-2-methyl-3-(all-trans-polyprenyl)benzene-1,4-diol (R09737, EC 2.1.1.201). Catalysed by demethylmenaquinone methyltransferase / 2-methoxy-6-polyprenyl-1,4-benzoquinol methylase: ubiE (AADH33_03840).
Step 8: 5-Methoxy-2-methyl-3-(all-trans-polyprenyl)benzene-1,4-diol <=> 3-Demethylubiquinol. 5-Methoxy-2-methyl-3-(all-trans-polyprenyl)benzene-1,4-diol + Reduced acceptor + Oxygen <=> 3-Demethylubiquinol + Acceptor + H2O (R12067, EC 1.14.99.60). Catalysed by 3-demethoxyubiquinol 3-hydroxylase: coq7 (AADH33_04000).
Step 9: 3-Demethylubiquinol <=> Ubiquinol. S-Adenosyl-L-methionine + 3-Demethylubiquinol <=> S-Adenosyl-L-homocysteine + Ubiquinol (R12657, EC 2.1.1.64). Catalysed by 2-polyprenyl-6-hydroxyphenyl methylase / 3-demethylubiquinone-9 3-methyltransferase: ubiG.

## C5 isoprenoid biosynthesis, non-mevalonate pathway (module M00096, partly present)
Step 1: D-Glyceraldehyde 3-phosphate + Pyruvate <=> 1-Deoxy-D-xylulose 5-phosphate. Pyruvate + D-Glyceraldehyde 3-phosphate <=> 1-Deoxy-D-xylulose 5-phosphate + CO2 (R05636, EC 2.2.1.7). Catalysed by 1-deoxy-D-xylulose-5-phosphate synthase: dxs (AADH33_11595).
Step 2: 1-Deoxy-D-xylulose 5-phosphate <=> 2-C-Methyl-D-erythritol 4-phosphate. 2-C-Methyl-D-erythritol 4-phosphate + NADP+ <=> 1-Deoxy-D-xylulose 5-phosphate + NADPH + H+ (R05688, EC 1.1.1.267). Catalysed by 1-deoxy-D-xylulose-5-phosphate reductoisomerase: ispC (AADH33_09135).
Step 3: 2-C-Methyl-D-erythritol 4-phosphate <=> 4-(Cytidine 5'-diphospho)-2-C-methyl-D-erythritol. 2-C-Methyl-D-erythritol 4-phosphate + CTP <=> 4-(Cytidine 5'-diphospho)-2-C-methyl-D-erythritol + Diphosphate (R05633, EC 2.7.7.60). Catalysed by 2-C-methyl-D-erythritol 4-phosphate cytidylyltransferase: ispD (AADH33_03185).
Step 4: 4-(Cytidine 5'-diphospho)-2-C-methyl-D-erythritol <=> 2-Phospho-4-(cytidine 5'-diphospho)-2-C-methyl-D-erythritol. 4-(Cytidine 5'-diphospho)-2-C-methyl-D-erythritol + ATP <=> 2-Phospho-4-(cytidine 5'-diphospho)-2-C-methyl-D-erythritol + ADP (R05634, EC 2.7.1.148). Catalysed by 4-diphosphocytidyl-2-C-methyl-D-erythritol kinase: ispE (AADH33_11920).
Step 5: 2-Phospho-4-(cytidine 5'-diphospho)-2-C-methyl-D-erythritol <=> 2-C-Methyl-D-erythritol 2,4-cyclodiphosphate. 2-Phospho-4-(cytidine 5'-diphospho)-2-C-methyl-D-erythritol <=> 2-C-Methyl-D-erythritol 2,4-cyclodiphosphate + CMP (R05637, EC 4.6.1.12). Catalysed by 2-C-methyl-D-erythritol 2,4-cyclodiphosphate synthase: ispF (AADH33_05925).
Step 6: 2-C-Methyl-D-erythritol 2,4-cyclodiphosphate <=> 1-Hydroxy-2-methyl-2-butenyl 4-diphosphate. 2-C-Methyl-D-erythritol 2,4-cyclodiphosphate + 2 Reduced ferredoxin <=> 1-Hydroxy-2-methyl-2-butenyl 4-diphosphate + H2O + 2 Oxidized ferredoxin (R08689, EC 1.17.7.1). Catalysed by (E)-4-hydroxy-3-methylbut-2-enyl-diphosphate synthase: ispG (AADH33_09380). Alternatively: 1-Hydroxy-2-methyl-2-butenyl 4-diphosphate + H2O + Oxidized flavodoxin <=> 2-C-Methyl-D-erythritol 2,4-cyclodiphosphate + Reduced flavodoxin (R10859, EC 1.17.7.3). Catalysed by (E)-4-hydroxy-3-methylbut-2-enyl-diphosphate synthase: ispG.
Step 7: 1-Hydroxy-2-methyl-2-butenyl 4-diphosphate <=> Isopentenyl diphosphate. 1-Hydroxy-2-methyl-2-butenyl 4-diphosphate + 2 Reduced ferredoxin + 2 H+ <=> Isopentenyl diphosphate + 2 Oxidized ferredoxin + H2O (R05884, EC 1.17.7.4). Catalysed by 4-hydroxy-3-methylbut-2-en-1-yl diphosphate reductase: ispH (AADH33_02550).
Step 8: Isopentenyl diphosphate <=> Dimethylallyl diphosphate. Reaction R01123. No gene is listed for this step.

## Gluconeogenesis, oxaloacetate => fructose-6P (module M00003, partly present)
Step 1: Oxaloacetate <=> Phosphoenolpyruvate. Reaction R00431 or R00726 or R00341. No gene is listed for this step.
Step 2: Phosphoenolpyruvate <=> 2-Phospho-D-glycerate. 2-Phospho-D-glycerate <=> Phosphoenolpyruvate + H2O (R00658, EC 4.2.1.11). Catalysed by enolase 1/2/3: eno (AADH33_03175).
Step 3: 2-Phospho-D-glycerate <=> 3-Phospho-D-glycerate (R01518, EC 5.4.2.12). Catalysed by 2,3-bisphosphoglycerate-independent phosphoglycerate mutase: gpmI (AADH33_03760).
Step 4: 3-Phospho-D-glycerate <=> 3-Phospho-D-glyceroyl phosphate. Reaction R01512 (AADH33_03800), as in step 2 of module M00165.
Step 5: 3-Phospho-D-glyceroyl phosphate <=> D-Glyceraldehyde 3-phosphate. Reaction R01061 (AADH33_03320, AADH33_04035), as in step 3 of module M00165.
Step 6: D-Glyceraldehyde 3-phosphate <=> Glycerone phosphate. Reaction R01015 (tpiA), as in step 4 of module M00165.
Step 7: Glycerone phosphate + D-Glyceraldehyde 3-phosphate <=> D-Fructose 1,6-bisphosphate. Reaction R01068 (AADH33_12470, fba), as in step 5 of module M00165.
Step 8: D-Fructose 1,6-bisphosphate <=> D-Fructose 6-phosphate. Reaction R00762 (AADH33_09950), as in step 6 of module M00165.

## Pentose phosphate pathway (Pentose phosphate cycle) (module M00004, partly present)
Step 1: beta-D-Glucose 6-phosphate <=> D-Glucono-1,5-lactone 6-phosphate. Reaction R02736 or R10907. No gene is listed for this step.
Step 2: D-Glucono-1,5-lactone 6-phosphate <=> 6-Phospho-D-gluconate. Reaction R02035. No gene is listed for this step.
Step 3: 6-Phospho-D-gluconate <=> D-Ribulose 5-phosphate. Reaction R01528 or R10221. No gene is listed for this step.
Step 4: D-Ribulose 5-phosphate <=> D-Xylulose 5-phosphate. Reaction R01529 (rpe), as in step 4 of module M00007.
Step 5: From the product of step 3: D-Ribulose 5-phosphate <=> D-Ribose 5-phosphate. Reaction R01056 (rpiA), as in step 5 of module M00007.
Step 6: D-Ribose 5-phosphate + D-Xylulose 5-phosphate <=> Sedoheptulose 7-phosphate + D-Glyceraldehyde 3-phosphate. Reaction R01641 (tkt), as in step 3 of module M00007.
Step 7: Sedoheptulose 7-phosphate + D-Glyceraldehyde 3-phosphate <=> D-Erythrose 4-phosphate + D-Fructose 6-phosphate. Reaction R08575 (AADH33_06215), as in step 2 of module M00007.
Step 8: D-Erythrose 4-phosphate + D-Xylulose 5-phosphate <=> D-Fructose 6-phosphate + D-Glyceraldehyde 3-phosphate. Reaction R01067 (tkt), as in step 1 of module M00007.
Step 9: D-Fructose 6-phosphate <=> alpha-D-Glucose 6-phosphate. alpha-D-Glucose 6-phosphate <=> D-Fructose 6-phosphate (R13199, EC 5.3.1.9). Catalysed by glucose-6-phosphate isomerase: pgi (AADH33_12280).
Step 10: alpha-D-Glucose 6-phosphate <=> beta-D-Glucose 6-phosphate (R02739, EC 5.3.1.9). Catalysed by glucose-6-phosphate isomerase: pgi.

## Lysine degradation, bacteria, L-lysine => glutarate => succinate/acetyl-CoA (module M00957, partly present)
Step 1: L-Lysine <=> 5-Aminopentanamide. Reaction R00449. No gene is listed for this step.
Step 2: 5-Aminopentanamide <=> 5-Aminopentanoate. Reaction R02273. No gene is listed for this step.
Step 3: 5-Aminopentanoate <=> 5-Oxopentanoate. 5-Aminopentanoate + 2-Oxoglutarate <=> 5-Oxopentanoate + L-Glutamate (R02274, EC 2.6.1.48). Catalysed by 4-aminobutyrate aminotransferase / (S)-3-amino-2-methylpropionate transaminase / 5-aminovalerate transaminase: gabT (AADH33_08565).
Step 4: 5-Oxopentanoate <=> Glutarate. 5-Oxopentanoate + NAD+ + H2O <=> Glutarate + NADH + H+ (R02401, EC 1.2.1.20). Catalysed by succinate-semialdehyde dehydrogenase / glutarate-semialdehyde dehydrogenase: AADH33_03245, AADH33_08555, AADH33_08570.
Step 5: Glutarate + 2-Oxoglutarate <=> (S)-2-Hydroxyglutarate + Succinate. Reaction R12216. No gene is listed for this step.
Step 6: (S)-2-Hydroxyglutarate <=> 2-Oxoglutarate. Reaction R12217. No gene is listed for this step.
Step 7: From the product of step 4: Glutarate <=> Glutaryl-CoA. Glutarate + Succinyl-CoA <=> Glutaryl-CoA + Succinate (R13035, EC 2.8.3.-). Catalysed by glutaryl-CoA transferase: AADH33_08585.
Step 8: Glutaryl-CoA <=> Crotonoyl-CoA. Glutaryl-CoA + Electron-transferring flavoprotein <=> Crotonoyl-CoA + Reduced electron-transferring flavoprotein + CO2 (R02488, EC 1.3.8.6). Catalysed by glutaryl-CoA dehydrogenase: AADH33_08590.
Step 9: Crotonoyl-CoA <=> (S)-3-Hydroxybutanoyl-CoA. Reaction R03026 (AADH33_08230, fadB), as in step 26 of module M00087.
Step 10: (S)-3-Hydroxybutanoyl-CoA <=> Acetoacetyl-CoA. Reaction R01975 (AADH33_08230, fadB), as in step 27 of module M00087.
Step 11: Acetoacetyl-CoA <=> Acetyl-CoA. Reaction R00238 (AADH33_05520, AADH33_11415, fadA), as in step 28 of module M00087.

## De novo pyrimidine biosynthesis, glutamine (+ PRPP) => UMP (module M00051, partly present)
Step 1: L-Glutamine <=> Carbamoyl phosphate. 2 ATP + L-Glutamine + HCO3- + H2O <=> 2 ADP + Orthophosphate + L-Glutamate + Carbamoyl phosphate (R00575, EC 6.3.5.5). Catalysed by carbamoyl-phosphate synthase large subunit: carB (AADH33_08475); carbamoyl-phosphate synthase small subunit: carA (AADH33_08470).
Step 2: Carbamoyl phosphate <=> N-Carbamoyl-L-aspartate. Carbamoyl phosphate + L-Aspartate <=> Orthophosphate + N-Carbamoyl-L-aspartate (R01397, EC 2.1.3.2). Catalysed by aspartate carbamoyltransferase catalytic subunit: AADH33_09945.
Step 3: N-Carbamoyl-L-aspartate <=> (S)-Dihydroorotate. (S)-Dihydroorotate + H2O <=> N-Carbamoyl-L-aspartate (R01993, EC 3.5.2.3). Catalysed by dihydroorotase: pyrC (AADH33_03205), AADH33_09940.
Step 4: (S)-Dihydroorotate <=> Orotate. (S)-Dihydroorotate + Quinone <=> Orotate + Hydroquinone (R01868, EC 1.3.5.2). Catalysed by dihydroorotate dehydrogenase: AADH33_05680.
Step 5: Orotate + 5-Phospho-alpha-D-ribose 1-diphosphate <=> Orotidine 5'-phosphate. Orotidine 5'-phosphate + Diphosphate <=> Orotate + 5-Phospho-alpha-D-ribose 1-diphosphate (R01870, EC 2.4.2.10). Catalysed by orotate phosphoribosyltransferase: pyrE (AADH33_02390).
Step 6: Orotidine 5'-phosphate <=> UMP. Orotidine 5'-phosphate <=> UMP + CO2 (R00965, EC 4.1.1.23). Catalysed by orotidine-5'-phosphate decarboxylase: pyrF (AADH33_04105).

## Leucine degradation, leucine => acetoacetate + acetyl-CoA (module M00036, partly present)
Step 1: L-Leucine <=> 4-Methyl-2-oxopentanoate. L-Leucine + 2-Oxoglutarate <=> 4-Methyl-2-oxopentanoate + L-Glutamate (R01090, EC 2.6.1.42). Catalysed by branched-chain amino acid aminotransferase: AADH33_06070.
Step 2: 4-Methyl-2-oxopentanoate + Enzyme N6-(lipoyl)lysine => [Dihydrolipoyllysine-residue (2-methylpropanoyl)transferase] S-(3-methylbutanoyl)dihydrolipoyllysine. Reaction R07601 then R07602. No gene is listed for this step.
Step 3: [Dihydrolipoyllysine-residue (2-methylpropanoyl)transferase] S-(3-methylbutanoyl)dihydrolipoyllysine <=> 3-Methylbutanoyl-CoA + Enzyme N6-(dihydrolipoyl)lysine. Reaction R04097. No gene is listed for this step.
Step 4: Enzyme N6-(dihydrolipoyl)lysine <=> Enzyme N6-(lipoyl)lysine. Reaction R07618 (AADH33_08795, lpdA), as in step 6 of module M00009.
Step 5: From the product of step 3: 3-Methylbutanoyl-CoA <=> 3-Methylcrotonyl-CoA. 3-Methylbutanoyl-CoA + FAD <=> 3-Methylcrotonyl-CoA + FADH2 (R04095, EC 1.3.8.4, 1.3.8.7). Catalysed by acyl-CoA dehydrogenase: AADH33_06110; isovaleryl-CoA dehydrogenase: AADH33_11065.
Step 6: 3-Methylcrotonyl-CoA <=> 3-Methylglutaconyl-CoA. ATP + 3-Methylcrotonyl-CoA + HCO3- <=> ADP + Orthophosphate + 3-Methylglutaconyl-CoA (R04138, EC 6.4.1.4). Catalysed by 3-methylcrotonyl-CoA carboxylase alpha subunit: AADH33_11075; 3-methylcrotonyl-CoA carboxylase beta subunit: AADH33_11085.
Step 7: 3-Methylglutaconyl-CoA <=> (S)-3-Hydroxy-3-methylglutaryl-CoA. (S)-3-Hydroxy-3-methylglutaryl-CoA <=> 3-Methylglutaconyl-CoA + H2O (R02085, EC 4.2.1.18). Catalysed by methylglutaconyl-CoA hydratase: AADH33_11080.
Step 8: (S)-3-Hydroxy-3-methylglutaryl-CoA <=> Acetoacetate. (S)-3-Hydroxy-3-methylglutaryl-CoA <=> Acetyl-CoA + Acetoacetate (R01360, EC 4.1.3.4). Catalysed by hydroxymethylglutaryl-CoA lyase: AADH33_11070.

## Pyridoxal phosphate biosynthesis, erythrose-4P => pyridoxal-P (module M00124, partly present)
Step 1: D-Erythrose 4-phosphate <=> 4-Phospho-D-erythronate. Reaction R01825. No gene is listed for this step.
Step 2: 4-Phospho-D-erythronate <=> 2-Oxo-3-hydroxy-4-phosphobutanoate. 4-Phospho-D-erythronate + NAD+ <=> 2-Oxo-3-hydroxy-4-phosphobutanoate + NADH + H+ (R04210, EC 1.1.1.290). Catalysed by erythronate-4-phosphate dehydrogenase: AADH33_11305.
Step 3: 2-Oxo-3-hydroxy-4-phosphobutanoate <=> O-Phospho-4-hydroxy-L-threonine. O-Phospho-4-hydroxy-L-threonine + 2-Oxoglutarate <=> 2-Oxo-3-hydroxy-4-phosphobutanoate + L-Glutamate (R05085, EC 2.6.1.52). Catalysed by phosphoserine aminotransferase: serC.
Step 4: O-Phospho-4-hydroxy-L-threonine <=> 2-Amino-3-oxo-4-phosphonooxybutyrate. O-Phospho-4-hydroxy-L-threonine + NAD+ <=> 2-Amino-3-oxo-4-phosphonooxybutyrate + NADH + H+ (R05681, EC 1.1.1.262). Catalysed by 4-hydroxythreonine-4-phosphate dehydrogenase: pdxA (AADH33_07415).
Step 5: 2-Amino-3-oxo-4-phosphonooxybutyrate <=> 3-Amino-2-oxopropyl phosphate. 2-Amino-3-oxo-4-phosphonooxybutyrate <=> 3-Amino-2-oxopropyl phosphate + CO2 (R07406, EC 1.1.1.262). Catalysed by 4-hydroxythreonine-4-phosphate dehydrogenase: pdxA.
Step 6: 3-Amino-2-oxopropyl phosphate <=> Pyridoxine phosphate. 3-Amino-2-oxopropyl phosphate + 1-Deoxy-D-xylulose 5-phosphate <=> Pyridoxine phosphate + Orthophosphate + 2 H2O (R05838, EC 2.6.99.2). Catalysed by pyridoxine 5-phosphate synthase: pdxJ (AADH33_10905).
Step 7: Pyridoxine phosphate <=> Pyridoxal phosphate. Pyridoxine phosphate + Oxygen <=> Hydrogen peroxide + Pyridoxal phosphate (R00278, EC 1.4.3.5). Catalysed by pyridoxamine 5'-phosphate oxidase: pdxH (AADH33_07805).

## Formaldehyde assimilation, serine pathway (module M00346, partly present)
Step 1: Glycine <=> L-Serine. 5,10-Methylenetetrahydrofolate + Glycine + H2O <=> Tetrahydrofolate + L-Serine (R00945, EC 2.1.2.1). Catalysed by glycine hydroxymethyltransferase: glyA (AADH33_11200).
Step 2: L-Serine <=> Hydroxypyruvate. Reaction R00588. No gene is listed for this step.
Step 3: Hydroxypyruvate <=> D-Glycerate. D-Glycerate + NAD+ <=> Hydroxypyruvate + NADH + H+ (R01388, EC 1.1.1.29). Catalysed by glycerate dehydrogenase: AADH33_01090.
Step 4: D-Glycerate <=> 2-Phospho-D-glycerate. Reaction R08572. No gene is listed for this step.
Step 5: 2-Phospho-D-glycerate <=> Phosphoenolpyruvate. Reaction R00658 (eno), as in step 2 of module M00003.
Step 6: Phosphoenolpyruvate <=> Oxaloacetate. Reaction R00345 (ppc), as in step 3 of module M00173.
Step 7: Oxaloacetate <=> (S)-Malate. Reaction R00342 (AADH33_02340), as in step 10 of module M00009.
Step 8: (S)-Malate <=> L-Malyl-CoA. Reaction R01256. No gene is listed for this step.
Step 9: L-Malyl-CoA <=> Glyoxylate. Reaction R00473. No gene is listed for this step.
Step 10: Glyoxylate <=> Glycine. Reaction R00588. No gene is listed for this step.

## Thiamine biosynthesis, prokaryotes, AIR (+ DXP/tyrosine) => TMP/TPP (module M00127, partly present)
Step 1: Sulfur-carrier protein <=> Adenylyl-[sulfur-carrier protein]. Reaction R07459. No gene is listed for this step.
Step 2: Adenylyl-[sulfur-carrier protein] <=> Thiocarboxy-[sulfur-carrier protein]. Reaction R07461. No gene is listed for this step.
Step 3: New starting compound: L-Tyrosine <=> Iminoglycine. Reaction R10246. No gene is listed for this step.
Step 4: 1-Deoxy-D-xylulose 5-phosphate + Iminoglycine + Thiocarboxy-[sulfur-carrier protein] <=> 2-[(2R,5Z)-2-Carboxy-4-methylthiazol-5(2H)-ylidene]ethyl phosphate. 1-Deoxy-D-xylulose 5-phosphate + Iminoglycine + Thiocarboxy-[sulfur-carrier protein] <=> 2-[(2R,5Z)-2-Carboxy-4-methylthiazol-5(2H)-ylidene]ethyl phosphate + Sulfur-carrier protein + 2 H2O (R10247, EC 2.8.1.10). Catalysed by thiazole synthase: AADH33_11580.
Step 5: 2-[(2R,5Z)-2-Carboxy-4-methylthiazol-5(2H)-ylidene]ethyl phosphate <=> 2-(2-Carboxy-4-methylthiazol-5-yl)ethyl phosphate. Reaction R09977. No gene is listed for this step.
Step 6: New starting compound: Aminoimidazole ribotide <=> 4-Amino-2-methyl-5-(phosphooxymethyl)pyrimidine. Aminoimidazole ribotide + S-Adenosyl-L-methionine <=> 4-Amino-2-methyl-5-(phosphooxymethyl)pyrimidine + 5'-Deoxyadenosine + L-Methionine + Formate + CO (R03472, EC 4.1.99.17). Catalysed by phosphomethylpyrimidine synthase: thiC (AADH33_12465).
Step 7: 4-Amino-2-methyl-5-(phosphooxymethyl)pyrimidine <=> 4-Amino-5-hydroxymethyl-2-methylpyrimidine diphosphate. ATP + 4-Amino-2-methyl-5-(phosphooxymethyl)pyrimidine <=> ADP + 4-Amino-5-hydroxymethyl-2-methylpyrimidine diphosphate (R04509, EC 2.7.4.7). Catalysed by hydroxymethylpyrimidine/phosphomethylpyrimidine kinase: AADH33_11980.
Step 8: 4-Amino-5-hydroxymethyl-2-methylpyrimidine diphosphate + 2-(2-Carboxy-4-methylthiazol-5-yl)ethyl phosphate <=> Thiamin monophosphate. 4-Amino-5-hydroxymethyl-2-methylpyrimidine diphosphate + 2-(2-Carboxy-4-methylthiazol-5-yl)ethyl phosphate <=> Thiamin monophosphate + Diphosphate + CO2 (R10712, EC 2.5.1.3). Catalysed by thiamine-phosphate pyrophosphorylase: AADH33_03790.
Step 9: Thiamin monophosphate <=> Thiamin diphosphate. ATP + Thiamin monophosphate <=> ADP + Thiamin diphosphate (R00617, EC 2.7.4.16). Catalysed by thiamine-monophosphate kinase: thiL (AADH33_00610).

## Pantothenate biosynthesis, valine/L-aspartate => pantothenate (module M00119, partly present)
Step 1: L-Valine <=> 3-Methyl-2-oxobutanoic acid. Reaction R01214 (AADH33_06070), as in step 5 of module M00019.
Step 2: 3-Methyl-2-oxobutanoic acid <=> 2-Dehydropantoate. 5,10-Methylenetetrahydrofolate + 3-Methyl-2-oxobutanoic acid + H2O <=> Tetrahydrofolate + 2-Dehydropantoate (R01226, EC 2.1.2.11). Catalysed by 3-methyl-2-oxobutanoate hydroxymethyltransferase: panB (AADH33_12245).
Step 3: 2-Dehydropantoate <=> (R)-Pantoate. Reaction R02472. No gene is listed for this step.
Step 4: New starting compound: L-Aspartate <=> beta-Alanine. L-Aspartate <=> beta-Alanine + CO2 (R00489, EC 4.1.1.11). Catalysed by aspartate 1-decarboxylase: panD (AADH33_11950).
Step 5: (R)-Pantoate + beta-Alanine <=> Pantothenate. ATP + (R)-Pantoate + beta-Alanine <=> AMP + Diphosphate + Pantothenate (R02473, EC 6.3.2.1). Catalysed by pantoate--beta-alanine ligase: panC (AADH33_12240).

## Adenine ribonucleotide degradation, AMP => Urate (module M00958, partly present)
Step 1: AMP <=> IMP. Reaction R00181. No gene is listed for this step.
Step 2: IMP <=> Inosine. IMP + H2O <=> Inosine + Orthophosphate (R01126, EC 3.1.3.5). Catalysed by 5'-nucleotidase: AADH33_01250; 5'/3'-nucleotidase: surE (AADH33_09340).
Step 3: From the substrate of step 1: AMP <=> Adenosine. AMP + H2O <=> Adenosine + Orthophosphate (R00183, EC 3.1.3.5). Catalysed by 5'-nucleotidase: AADH33_01250; 5'/3'-nucleotidase: surE.
Step 4: Adenosine <=> Inosine. Adenosine + H2O <=> Inosine + Ammonia (R01560, EC 3.5.4.4). Catalysed by purine-nucleoside/S-methyl-5'-thioadenosine phosphorylase / adenosine deaminase: AADH33_05830.
Step 5: Inosine <=> Hypoxanthine. Inosine + Orthophosphate <=> Hypoxanthine + alpha-D-Ribose 1-phosphate (R01863, EC 2.4.2.1). Catalysed by purine-nucleoside/S-methyl-5'-thioadenosine phosphorylase / adenosine deaminase: AADH33_05830; purine/pyrimidine-nucleoside phosphorylase: AADH33_08430, AADH33_12625.
Step 6: Hypoxanthine <=> Xanthine. Reaction R01768 or R01769. No gene is listed for this step.
Step 7: Xanthine <=> Urate. Reaction R02103 or R02107. No gene is listed for this step.

## Tyrosine biosynthesis, chorismate => HPP => tyrosine (module M00025, partly present)
Step 1: Chorismate <=> Prephenate. Reaction R01715 (pheA), as in step 1 of module M00024.
Step 2: Prephenate <=> 3-(4-Hydroxyphenyl)pyruvate. Prephenate + NAD+ <=> 3-(4-Hydroxyphenyl)pyruvate + CO2 + NADH + H+ (R01728, EC 1.3.1.12). Catalysed by cyclohexadieny/prephenate dehydrogenase / 3-phosphoshikimate 1-carboxyvinyltransferase: AADH33_06230.
Step 3: 3-(4-Hydroxyphenyl)pyruvate <=> L-Tyrosine. L-Tyrosine + 2-Oxoglutarate <=> 3-(4-Hydroxyphenyl)pyruvate + L-Glutamate (R00734, EC 2.6.1.1, 2.6.1.57, 2.6.1.9). Catalysed by aspartate aminotransferase: AADH33_09035; histidinol-phosphate aminotransferase: hisC, AADH33_09010; aromatic-amino-acid transaminase: AADH33_08285.

## GABA (gamma-Aminobutyrate) shunt (module M00027, partly present)
Step 1: L-Glutamate <=> 4-Aminobutanoate. Reaction R00261. No gene is listed for this step.
Step 2: 4-Aminobutanoate <=> Succinate semialdehyde. 4-Aminobutanoate + 2-Oxoglutarate <=> Succinate semialdehyde + L-Glutamate (R01648, EC 2.6.1.19). Catalysed by 4-aminobutyrate aminotransferase / (S)-3-amino-2-methylpropionate transaminase / 5-aminovalerate transaminase: gabT.
Step 3: Succinate semialdehyde <=> Succinate. Succinate semialdehyde + NAD+ + H2O <=> Succinate + NADH + H+ (R00713, EC 1.2.1.16). Catalysed by succinate-semialdehyde dehydrogenase / glutarate-semialdehyde dehydrogenase: AADH33_03245, AADH33_08555, AADH33_08570. Alternatively: Succinate semialdehyde + NADP+ + H2O <=> Succinate + NADPH + H+ (R00714, EC 1.2.1.16, 1.2.1.79). Catalysed by succinate-semialdehyde dehydrogenase / glutarate-semialdehyde dehydrogenase: AADH33_03245, AADH33_08555, AADH33_08570.

## C1-unit interconversion, prokaryotes (module M00140, partly present)
Step 1: Tetrahydrofolate <=> 5,10-Methylenetetrahydrofolate. Reaction R00945 (glyA), as in step 1 of module M00346.
Step 2: 5,10-Methylenetetrahydrofolate <=> 5,10-Methenyltetrahydrofolate. 5,10-Methylenetetrahydrofolate + NADP+ <=> 5,10-Methenyltetrahydrofolate + NADPH (R01220, EC 1.5.1.5). Catalysed by methylenetetrahydrofolate dehydrogenase (NADP+) / methenyltetrahydrofolate cyclohydrolase: folD (AADH33_09440).
Step 3: 5,10-Methenyltetrahydrofolate <=> 10-Formyltetrahydrofolate. 5,10-Methenyltetrahydrofolate + H2O <=> 10-Formyltetrahydrofolate + H+ (R01655, EC 3.5.4.9). Catalysed by methylenetetrahydrofolate dehydrogenase (NADP+) / methenyltetrahydrofolate cyclohydrolase: folD.
Step 4: 10-Formyltetrahydrofolate <=> Tetrahydrofolate. Reaction R00943. No gene is listed for this step.

## Tyrosine degradation, tyrosine => homogentisate (module M00044, partly present)
Step 1: L-Tyrosine <=> 3-(4-Hydroxyphenyl)pyruvate. Reaction R00734 (AADH33_09035, hisC, AADH33_09010, AADH33_08285), as in step 3 of module M00025.
Step 2: 3-(4-Hydroxyphenyl)pyruvate <=> Homogentisate. 3-(4-Hydroxyphenyl)pyruvate + Oxygen <=> Homogentisate + CO2 (R02521, EC 1.13.11.27). Catalysed by 4-hydroxyphenylpyruvate dioxygenase: hppD (AADH33_06395).
Step 3: Homogentisate <=> 4-Maleylacetoacetate. Reaction R02519. No gene is listed for this step.
Step 4: 4-Maleylacetoacetate <=> 4-Fumarylacetoacetate. Reaction R03181. No gene is listed for this step.
Step 5: 4-Fumarylacetoacetate <=> Acetoacetate + Fumarate. Acetoacetate + Fumarate <=> 4-Fumarylacetoacetate + H2O (R01364, EC 3.7.1.2). Catalysed by fumarylacetoacetase: fahA (AADH33_06385).

## Isoleucine biosynthesis, pyruvate => 2-oxobutanoate (module M00535, partly present)
Step 1: Pyruvate <=> (R)-2-Methylmalate. Reaction R07399. No gene is listed for this step.
Step 2: (R)-2-Methylmalate <=> 2-Methylmaleate. (R)-2-Methylmalate <=> 2-Methylmaleate + H2O (R03896, EC 4.2.1.35). Catalysed by 3-isopropylmalate/(R)-2-methylmalate dehydratase large subunit: leuC; 3-isopropylmalate/(R)-2-methylmalate dehydratase small subunit: leuD.
Step 3: 2-Methylmaleate <=> D-erythro-3-Methylmalate. 2-Methylmaleate + H2O <=> D-erythro-3-Methylmalate (R03898, EC 4.2.1.35). Catalysed by 3-isopropylmalate/(R)-2-methylmalate dehydratase large subunit: leuC; 3-isopropylmalate/(R)-2-methylmalate dehydratase small subunit: leuD.
Step 4: D-erythro-3-Methylmalate <=> 2-Oxobutanoate. 2-Oxobutanoate + CO2 + NADH + H+ <=> D-erythro-3-Methylmalate + NAD+ (R00994, EC 1.1.1.85). Catalysed by 3-isopropylmalate dehydrogenase: leuB.

## Fatty acid biosynthesis, initiation (module M00082, partly present)
Step 1: Acetyl-CoA <=> Malonyl-CoA. ATP + Acetyl-CoA + HCO3- <=> ADP + Orthophosphate + Malonyl-CoA (R00742, EC 6.4.1.2). Catalysed by acetyl-CoA carboxylase, biotin carboxylase subunit: accC (AADH33_06005); acetyl-CoA carboxylase carboxyl transferase subunit alpha: AADH33_12000; acetyl-CoA carboxylase carboxyl transferase subunit beta: accD (AADH33_10270); acetyl-CoA carboxylase biotin carboxyl carrier protein: accB (AADH33_06010).
Step 2: Malonyl-CoA <=> Malonyl-[acyl-carrier protein]. Malonyl-CoA + Acyl-carrier protein <=> CoA + Malonyl-[acyl-carrier protein] (R01626, EC 2.3.1.39). Catalysed by [acyl-carrier-protein] S-malonyltransferase: fabD (AADH33_10035).
Step 3: From the substrate of step 1: Acetyl-CoA <=> Acetyl-[acyl-carrier protein]. Reaction R01624. No gene is listed for this step.
Step 4: Acetyl-[acyl-carrier protein] + Malonyl-[acyl-carrier protein] <=> Acetoacetyl-[acp]. Reaction R04355 (AADH33_01575, fabF), as in step 1 of module M00083.

## Thiamine salvage pathway, HMP/HET => TMP (module M00899, partly present)
Step 1: 5-(2-Hydroxyethyl)-4-methylthiazole <=> 4-Methyl-5-(2-phosphooxyethyl)thiazole. Reaction R04448. No gene is listed for this step.
Step 2: New starting compound: 4-Amino-5-hydroxymethyl-2-methylpyrimidine <=> 4-Amino-2-methyl-5-(phosphooxymethyl)pyrimidine. ATP + 4-Amino-5-hydroxymethyl-2-methylpyrimidine <=> ADP + 4-Amino-2-methyl-5-(phosphooxymethyl)pyrimidine (R03471, EC 2.7.1.49). Catalysed by hydroxymethylpyrimidine/phosphomethylpyrimidine kinase: AADH33_11980.
Step 3: 4-Amino-2-methyl-5-(phosphooxymethyl)pyrimidine <=> 4-Amino-5-hydroxymethyl-2-methylpyrimidine diphosphate. Reaction R04509 (AADH33_11980), as in step 7 of module M00127.
Step 4: 4-Amino-5-hydroxymethyl-2-methylpyrimidine diphosphate + 4-Methyl-5-(2-phosphooxyethyl)thiazole <=> Thiamin monophosphate. 4-Amino-5-hydroxymethyl-2-methylpyrimidine diphosphate + 4-Methyl-5-(2-phosphooxyethyl)thiazole <=> Diphosphate + Thiamin monophosphate (R03223, EC 2.5.1.3). Catalysed by thiamine-phosphate pyrophosphorylase: AADH33_03790.

## C10-C20 isoprenoid biosynthesis, bacteria (module M00364, partly present)
Step 1: Dimethylallyl diphosphate + Isopentenyl diphosphate <=> Geranyl diphosphate. Dimethylallyl diphosphate + Isopentenyl diphosphate <=> Diphosphate + Geranyl diphosphate (R01658, EC 2.5.1.1). Catalysed by farnesyl diphosphate synthase: AADH33_01395.
Step 2: Geranyl diphosphate + Isopentenyl diphosphate <=> trans,trans-Farnesyl diphosphate. Geranyl diphosphate + Isopentenyl diphosphate <=> Diphosphate + trans,trans-Farnesyl diphosphate (R02003, EC 2.5.1.10). Catalysed by farnesyl diphosphate synthase: AADH33_01395.
Step 3: trans,trans-Farnesyl diphosphate + Isopentenyl diphosphate <=> Geranylgeranyl diphosphate. Reaction R02061. No gene is listed for this step.

## Methionine degradation (module M00035, partly present)
Step 1: L-Methionine <=> S-Adenosyl-L-methionine. Orthophosphate + Diphosphate + S-Adenosyl-L-methionine <=> ATP + L-Methionine + H2O (R00177, EC 2.5.1.6). Catalysed by S-adenosylmethionine synthetase: metK (AADH33_08370).
